One subsystem of SRR22360832_bin.9 (ParkinsonLab/Chicken_microbiome), a genome-scale metabolic model of an organism or community that the file does not name: 4 reactions and 1 gene.
The model file names no subsystems; reactions are grouped by the subsystem or pathway that their identifiers have in BiGG, VMH, KEGG or MetaCyc, so a group may be only a fragment of its pathway.

- H2O + PPi -> 2 Phosphate + H+ in the cytosol. diphosphate phosphohydrolase (EC 3.6.1.1), encoded by k141_222998_21261_21986. KEGG R00004; MetaNetX MNXR100808.
- H2O + Triphosphate -> PPi + Phosphate + H+ in the cytosol. Triphosphate phosphohydrolase (EC 3.6.1.1), encoded by k141_222998_21261_21986. KEGG R00138; MetaNetX MNXR103069.
- PRPP + Adenine -> PPi + H+ + AMP in the cytosol. AMP:diphosphate phospho-D-ribosyltransferase (EC 2.4.2.8), no gene assigned. KEGG R00190; MetaNetX MNXR95482.
- PRPP + Guanine -> PPi + H+ + GMP in the cytosol. GMP:diphosphate 5-phospho-alpha-D-ribosyltransferase (EC 2.4.2.8), no gene assigned. KEGG R01229; MetaNetX MNXR100409.

Subsystem: (aminomethyl)phosphonate degradation